One subsystem of AGORA2 Bacillus cereus VDM006, a genome-scale metabolic model of Bacillus cereus VDM006, version 2.01: 7 reactions and 7 genes.

- 5-Aminosalicylic Acid (Mesalamine) + Acetyl-CoA => N-Acetyl-5-Aminosalicylic Acid + Coenzyme A in the cytosol. 5-aminosalicylic acid acetylation, encoded by 1085379.3.3908_48.peg.
- O2 [extracellular space] + R788 (Fostamatinib) [extracellular space] => Carbon dioxide [extracellular space] + proton [cytosol] + hydrogenphosphate [cytosol] + R406 [extracellular space]. Glycerone Phosphate Phosphohydrolase (Fostamatinib), encoded by 1085379.3.3434.peg or 1085379.3.4912.peg.
- Chloramphenicol + proton + Nicotinamide adenine dinucleotide phosphate - reduced <=> Water + Nicotinamide adenine dinucleotide phosphate + Nitrosochloramphenicol in the cytosol. Chloramphenicol Microbiota nitroreduction, encoded by 1085379.3.3261.peg or 1085379.3.5293.peg.
- Clonazepam + 3 proton + 3 Nicotinamide adenine dinucleotide phosphate - reduced <=> 7-Aminoclonazepam + 2 Water + 3 Nicotinamide adenine dinucleotide phosphate in the cytosol. Clonazepam Microbiota nitroreduction, encoded by 1085379.3.3261.peg or 1085379.3.5293.peg.
- Gemcitabine + Water + proton => 2,2-Difluorodeoxyuridine + Ammonium in the cytosol. Cytidine Deaminase (Gemcitabine), encoded by 1085379.3.2318.peg or 1085379.3.4867.peg.
- Acetyl-CoA + Isoniazid <=> N-Acetylisoniazid + Coenzyme A in the cytosol. 5-aminosalicylic acid acetylation, encoded by 1085379.3.3908_48.peg.
- 3 proton + 3 Nicotinamide adenine dinucleotide phosphate - reduced + Nitrazepam, Benzalin, Neozepam <=> 7-Amino Nitrozepam + 2 Water + 3 Nicotinamide adenine dinucleotide phosphate in the cytosol. Nitrazepam Microbiota nitroreduction, encoded by 1085379.3.3261.peg or 1085379.3.5293.peg.

Subsystem: Drug metabolism